Biosynthesis of ansamycins in Salmonella enterica subsp. arizonae serovar 62:z4,z23:- str. RSK2980
Subsystem of Path2Models BMID000000141069, a genome-scale metabolic model of Salmonella enterica subsp. arizonae serovar 62:z4,z23:- str. RSK2980. It holds 1 reaction and 4 genes.
The model assigns no subsystems; reactions are grouped by the KEGG pathway of their KEGG reaction, so a group may be only a fragment of its pathway. Arrows are two-way because the pipeline did not curate directions.

1. sedoheptulose-7-phosphate:D-glyceraldehyde-3-phosphate glycolaldehydetransferase, EC 2.2.1.-, 2.2.1.1
   sedoheptulose 7-phosphate(2-) + 1-deoxy-1-imino-D-erythrose 4-phosphate <=> 3-amino-3-deoxy-D-fructose 6-phosphate + D-ribose 5-phosphate  (intracellular)
   Genes: SARI_00409 or SARI_00559 or SARI_00560 or SARI_04562